One subsystem of AGORA2 Coprococcus nov ERR1203948, a genome-scale metabolic model of Coprococcus nov ERR1203948, version 2.01: 4 reactions and 3 genes.

- 2 Acetyl-CoA <=> Acetoacetyl-CoA + CoA in the cytosol. Acetyl Coenzyme A C-Acetyltransferase (EC 2.3.1.9), encoded by (ERR1203948.contigs.RAST.CDS.2568 or ERR1203948.contigs.RAST.CDS.2565) or (ERR1203948.contigs.RAST.CDS.2565 or ERR1203948.contigs.RAST.CDS.2568). Rhea 21039; KEGG R00238; MetaNetX MNXR95194.
- C-(3-Indolyl)-glycerol 3-phosphate + L-serine => Glyceraldehyde 3-phosphate + H2O + L-tryptophan in the cytosol. tryptophan synthase (indoleglycerol phosphate) (EC 4.2.1.20), encoded by ERR1203948.contigs.RAST.CDS.653 and unknown gene. MetaNetX MNXR7565.
- C-(3-Indolyl)-glycerol 3-phosphate <=> Glyceraldehyde 3-phosphate + Indole in the cytosol. (1S,2R)-1-C-(indol-3-yl)glycerol 3-phosphate (EC 4.2.1.20), encoded by unknown gene and ERR1203948.contigs.RAST.CDS.653. MetaNetX MNXR9546.
- Indole + L-serine => H2O + L-tryptophan in the cytosol. tryptophan synthase (indole) (EC 4.2.1.122, 4.2.1.20), encoded by unknown gene and ERR1203948.contigs.RAST.CDS.653.

Subsystem: Tryptophan metabolism